folate transformations II in Limosilactobacillus reuteri
Subsystem of Lreu_ra_me (Lactobacillus_reuteri_MM41A_GEM), a genome-scale metabolic model of Limosilactobacillus reuteri. It holds 6 reactions and 4 genes.

1. serine hydroxymethyltransferase;5,10-methylenetetrahydrofolate:glycine hydroxymethyltransferase
   L-serine + H4PteGlun ⇌ glycine + (-)CH2H4folate + H2O  (unknownCompartment1)
   Genes: MBLCLPDI_00504

2. dTMP synthase;thymidylate synthase;5,10-methylenetetrahydrofolate:dUMP C-methyltransferase
   dUMP + (-)CH2H4folate → DIHYDROFOLATE-GLU-N + dTMP  (unknownCompartment1)
   Genes: MBLCLPDI_00857

3. NADP-dependent methylene tetrahydrofolate dehydrogenase;NADP+-dependent methylenetetrahydrofolate dehydrogenase;NADP-dependent methylenetetrahydrofolate dehydrogenase;5,10-methylenetetrahydrofolate:NADP+ oxidoreductase
   (-)CH2H4folate + NADP+ ⇌ 5-10-METHENYL-THF-GLU-N + NADPH  (unknownCompartment1)
   Genes: MBLCLPDI_01316

4. 5,10-methenyltetrahydrofolate hydrolase
   5-10-METHENYL-THF-GLU-N + H2O → N5-Formyl-THF-Glu-N + H+  (unknownCompartment1)
   Genes: MBLCLPDI_00504

5. methenyl tetrahydrofolate cyclohydrolase;methenyltetrahydrofolate cyclohydrolase;5,10-methenyltetrahydrofolate 5-hydrolase (decyclizing);5,10-methenyl-tetrahydropteroyl-[gamma-Glu] 5-hydrolase (decyclizing)
   5-10-METHENYL-THF-GLU-N + H2O ⇌ FORMYL-THF-GLU-N + H+  (unknownCompartment1)
   Genes: MBLCLPDI_01316

6. formate--tetrahydrofolate ligase;formate:tetrahydrofolate ligase;formyltetrahydrofolate synthetase;formate:tetrahydropteroylpolyglutamate ligase;formate-tetrahydrofolate ligase
   ATP + formate + H4PteGlun ⇌ ADP + FORMYL-THF-GLU-N + phosphate  (unknownCompartment1)
   Genes: MBLCLPDI_00137